KBase model GCF_000183135.1: Lipopolysaccharide biosynthesis
Organism: Paludibacter propionicigenes WB4
18 reactions and 8 genes.
The model file names no subsystems; reactions are grouped by the subsystem or pathway that their identifiers have in BiGG, VMH, KEGG or MetaCyc, so a group may be only a fragment of its pathway.

- UDP-N-acetylglucosamine + H+ + HMA → UDP-3-O-(beta-hydroxymyristoyl)-N-acetylglucosamine + ACP in the cytosol. (R)-3-Hydroxytetradecanoly-[acyl-carrier-protein]:UDP-N-acetyl-glucosamine 3-O-(3-hydroxytetradecanoyl)transferase (EC 2.3.1.129), encoded by PALPR_RS12130. KEGG R04567.
- H2O + UDP-3-O-(beta-hydroxymyristoyl)-N-acetylglucosamine → Acetate + UDP-3-O-(beta-hydroxymyristoyl)-D-glucosamine in the cytosol. UDP-3-O-[(3R)-3-hydroxymyristoyl]-N-acetylglucosamine amidohydrolase (EC 3.5.1.108), no gene assigned. KEGG R04587.
- UDP-3-O-(beta-hydroxymyristoyl)-D-glucosamine + HMA → UDP-2,3-bis(3-hydroxytetradecanoyl)glucosamine + ACP in the cytosol. (3R)-3-hydroxymyristoyl-[acyl-carrier protein]:UDP-3-O-[(3R)-3-hydroxymyristoyl]-alpha-D-glucosamine N-acetyltransferase (EC 2.3.1.191), encoded by PALPR_RS12120. KEGG R04550.
- UDP-2,3-bis(3-hydroxytetradecanoyl)glucosamine + Lipid X ⇌ UDP + Lipid A disaccharide in the cytosol. UDP-2,3-bis(3-hydroxytetradecanoyl)glucosamine:2,3-bis-(3-hydroxytetradecanoyl)-alpha-D-glucosaminyl-1-phosphate 2,3-bis(3-hydroxytetradecanoyl)-glucosaminyltransferase (EC 2.4.1.182), encoded by PALPR_RS15065. KEGG R04606.
- ATP + Lipid A disaccharide ⇌ ADP + H+ + Lipid IV(A) in the cytosol. ATP:2,3,2',3'-tetrakis(3-hydroxytetradecanoyl)-D-glucosaminyl-beta-D-1,6-glucosaminyl-alpha-phosphate 4-O'-phosphotransferase (EC 2.7.1.130), encoded by PALPR_RS10930. KEGG R04657.
- CMP-KDO + Lipid IV(A) ⇌ CMP + H+ + KDO-lipid IV(A) in the cytosol. CMP-3-deoxy-D-manno-oct-2-ulosonate:lipid IVA 3-deoxy-D-manno-oct-2-ulosonate transferase (EC 2.4.99.12), encoded by PALPR_RS12965. KEGG R04658.
- CMP-KDO + KDO-lipid IV(A) ⇌ CMP + H+ + kdo2-lipid iva in the cytosol. CMP-3-deoxy-D-manno-oct-2-ulosonate:(KDO)-lipid IVA 3-deoxy-D-manno-oct-2-ulosonate transferase (EC 2.4.99.13), encoded by PALPR_RS12965. KEGG R06285.
- kdo2-lipid iva + Dodecanoyl-ACP → Lauroyl-KDO2-lipid IV(A) + ACP in the cytosol. Endotoxin Synthesis (lauroyl transferase) (EC 2.3.1.-, 2.3.1.241), encoded by PALPR_RS02990. KEGG R05146.
- Lauroyl-KDO2-lipid IV(A) + Myristoyl-ACP → kdo2-lipid a + ACP in the cytosol. Endotoxin Synthesis (myristoyl transferase) (EC 2.3.1.-), no gene assigned. KEGG R05075.
- H2O + UDP-2,3-bis(3-hydroxytetradecanoyl)glucosamine → 2 H+ + UMP + Lipid X in the cytosol. UDP-2,3-bis[(3R)-3-hydroxymyristoyl]-alpha-D-glucosamine 2,3-bis[(3R)-3-hydroxymyristoyl]-beta-D-glucosaminyl 1-phosphate phosphohydrolase (EC 3.6.1.54), encoded by PALPR_RS06345. KEGG R04549.
- Sedoheptulose7-phosphate → D-Glycero-D-manno-heptose7-phosphate in the cytosol. D-glycero-beta-D-manno-heptose-7-phosphate aldose-ketose-isomerase (EC 5.3.1.28), no gene assigned. KEGG R09768.
- ATP + D-Glycero-D-manno-heptose7-phosphate → ADP + H+ + D-Glycero-D-manno-heptose1-7-bisphosphate in the cytosol. ATP:D-glycero-beta-D-manno-heptose 7-phosphate 1-phosphotransferase (EC 2.7.1.167), no gene assigned. KEGG R05646.
- H2O + D-Glycero-D-manno-heptose1-7-bisphosphate → Phosphate + D-Glycero-D-manno-heptose1-phosphate in the cytosol. D-glycero-beta-D-manno-heptose 1,7-bisphosphate 7-phosphohydrolase (EC 3.1.3.82), no gene assigned. KEGG R05647.
- ATP + D-Glycero-D-manno-heptose1-phosphate → PPi + ADP-D-glycero-D-manno-heptose in the cytosol. ATP:D-glycero-beta-D-manno-heptose 1-phosphate adenylyltransferase (EC 2.7.7.70), no gene assigned. KEGG R05644.
- ADP-D-glycero-D-manno-heptose → ADP-L-glycero-D-manno-heptose in the cytosol. ADP-D-glycero-D-manno-heptose 6-epimerase (EC 5.1.3.20), no gene assigned. KEGG R05176.
- H2O + Phosphoenolpyruvate + D-Arabinose5-phosphate → Phosphate + 3-Deoxy-D-manno-octulosonate8-phosphate in the cytosol. phosphoenolpyruvate:D-arabinose-5-phosphate C-(1-carboxyvinyl)transferase (phosphate-hydrolysing, 2-carboxy-2-oxoethyl-forming) (EC 2.5.1.55, 4.1.2.16), no gene assigned. KEGG R03254.
- H2O + 3-Deoxy-D-manno-octulosonate8-phosphate → Phosphate + KDO in the cytosol. 3-Deoxy-D-manno-octulosonate-8-phosphate 8-phosphohydrolase (EC 3.1.3.45), no gene assigned. KEGG R03350.
- CTP + KDO → PPi + H+ + CMP-KDO in the cytosol. CTP:3-deoxy-D-manno-octulosonate cytidylyltransferase (EC 2.7.7.38), encoded by PALPR_RS15025. KEGG R03351.